One subsystem of ccme_p (ZOROLOLO/Chroococcidiopsis_GEM), a genome-scale metabolic model of an organism or community that the file does not name: 5 reactions and 3 genes.

- H2O + L-Glutamine → NH3 + L-Glutamate in the cytosol. L-Glutamine amidohydrolase (EC 3.5.1.38, 3.5.1.2), encoded by NZ_CP083761_1_775.
- ATP + L-Glutamate + tRNA-Glu → PPi + H+ + AMP + L-Glutamyl-tRNA-Glu in the cytosol. L-Glutamate:tRNA(Glu) ligase (AMP-forming) (EC 6.1.1.17), encoded by NZ_CP083761_1_5310.
- H2O + L-Asparagine → NH3 + L-Aspartate in the cytosol. L-Asparagine amidohydrolase (EC 3.5.1.38, 3.5.1.2), encoded by NZ_CP083761_1_775.
- L-Aspartate → NH3 + Fumarate in the cytosol. L-Aspartate ammonia-lyase (EC 4.3.1.1), encoded by NZ_CP083761_1_775 or NZ_CP083761_1_5305.
- H2O + D-Glutamine → NH3 + D-Glutamate in the cytosol. D-Glutamine amidohydrolase (EC 3.5.1.38, 3.5.1.2), encoded by NZ_CP083761_1_775.

Subsystem: glutaminyl-tRNAgln biosynthesis via transamidation